One subsystem of AGORA2 Streptococcus agalactiae CCUG 25532, a genome-scale metabolic model of Streptococcus agalactiae CCUG 25532, version 2.01: 14 reactions and 17 genes.

- ATP + Nicotinamide adenine dinucleotide => ADP + proton + Nicotinamide adenine dinucleotide phosphate in the cytosol. NAD Kinase (EC 2.7.1.23), encoded by SAG0053_RS113200. Rhea 18632; KEGG R00104; MetaNetX MNXR101882.
- dTTP + Nicotinamide adenine dinucleotide => dTDP + proton + Nicotinamide adenine dinucleotide phosphate in the cytosol. NAD kinase (dTTP) (EC 2.7.1.23), encoded by SAG0053_RS113200. MetaNetX MNXR94325.
- ATP + proton + NMN => Nicotinamide adenine dinucleotide + Diphosphate in the cytosol. nicotinamide-nucleotide adenylyltransferase (EC 2.7.7.1, 2.7.7.18), encoded by SAG0053_RS115930. Rhea 21363; KEGG R00137; MetaNetX MNXR95841.
- ADP + proton + NMN => ATP + N-Ribosylnicotinamide in the cytosol. NMN phosphatase (EC 3.1.3.2), encoded by SAG0053_RS112575. MetaNetX MNXR4644.
- hydrogenphosphate + N-Ribosylnicotinamide <=> proton + Nicotinamide + alpha-D-Ribose 1-phosphate in the cytosol. Purine-Nucleoside Phosphorylase (EC 2.4.2.-, 2.4.2.1), encoded by (SAG0053_RS120035 or SAG0053_RS120045) or SAG0053_RS120035 or (WP_000173383.1 or deoD). KEGG R02294; MetaNetX MNXR103048.
- Water + Nicotinamide => Nicotinate + Ammonium in the cytosol. nicotinamidase (EC 3.5.1.19), encoded by SAG0053_RS115870. MetaNetX MNXR83458.
- proton + Nicotinate + 5-Phospho-alpha-D-ribose 1-diphosphate => Nicotinate D-ribonucleotide + Diphosphate in the cytosol. NAPRTase (EC 2.4.2.11), encoded by SAG0053_RS119810 or WP_000276179.1. MetaNetX MNXR101910.
- ATP + proton + Nicotinate D-ribonucleotide => Deamino-NAD+ + Diphosphate in the cytosol. Nicotinate-Nucleotide Adenylyltransferase (EC 2.7.7.1, 2.7.7.18), encoded by 1154809.3.1039_4.peg. Rhea 22863; KEGG R03005; MetaNetX MNXR101978.
- ATP + Deamino-NAD+ + Ammonium => AMP + proton + Nicotinamide adenine dinucleotide + Diphosphate in the cytosol. NAD synthase (nh3) (EC 6.3.1.5, 6.3.5.1), encoded by 1154809.3.259.peg. Rhea 21191; KEGG R00189; MetaNetX MNXR101897.
- ATP + Deamino-NAD+ + L-glutamine + Water => AMP + L-glutamate + proton + Nicotinamide adenine dinucleotide + Diphosphate in the cytosol. NAD Synthase (Glutamine-Hydrolysing) (EC 6.3.5.1), encoded by WP_001042243.1. Rhea 24387; KEGG R00257; MetaNetX MNXR97678.
- 5,6-Dimethylbenzimidazole + Nicotinate D-ribonucleotide => N1-(5-Phospho-alpha-D-ribosyl)-5,6-dimethylbenzimidazole + proton + Nicotinate in the cytosol. Nicotinate-nucleotide dimethylbenzimidazole phosphoribosyltransferase (EC 2.4.2.21), no gene assigned. MetaNetX MNXR3837.
- proton + Nicotinate + alpha-D-Ribose 1-phosphate <=> Nicotinate D-ribonucleoside + hydrogenphosphate in the cytosol. nucleotide phosphatase (EC 2.4.2.1), encoded by (SAG0053_RS120035 or SAG0053_RS120045) or (WP_000173383.1 or deoD). MetaNetX MNXR3856.
- Water + Nicotinate D-ribonucleotide => Nicotinate D-ribonucleoside + hydrogenphosphate in the cytosol. Nicotinate D-Ribonucleotide Phosphohydrolase (EC 3.1.3.-, 3.1.3.5), encoded by SAG0053_RS114920. Rhea 30938; KEGG R03346; MetaNetX MNXR102027.
- Hydrogen peroxide + proton + Nicotinamide adenine dinucleotide - reduced => 2 Water + Nicotinamide adenine dinucleotide in the cytosol. NADH peroxidase, encoded by (SAG0053_RS112355 or SAG0053_RS119715 or WP_000137251.1) or (SAG0053_RS119715 or SAG0053_RS112355 or WP_000137251.1).

Genes: SAG0053_RS113200, 1154809.3.259.peg, WP_001042243.1, SAG0053_RS119810, WP_000276179.1, SAG0053_RS115930, SAG0053_RS112575, SAG0053_RS115870, 1154809.3.1039_4.peg, SAG0053_RS120035, SAG0053_RS120045, WP_000173383.1, deoD, SAG0053_RS112355, SAG0053_RS119715, WP_000137251.1, SAG0053_RS114920

Subsystem: NAD metabolism